Methionine Metabolism in Sinorhizobium fredii HH103
Subsystem of EMBL GEMs Sinorhizobium fredii HH103, a genome-scale metabolic model of Sinorhizobium fredii HH103. It holds 20 reactions and 21 genes.
The model file names no subsystems; reactions are grouped by the subsystem or pathway that their identifiers have in BiGG, VMH, KEGG or MetaCyc, so a group may be only a fragment of its pathway.

reaction | equation | compartment | EC | gene rule | PMID
Homoserine O trans acetylase | Acetyl-CoA + L-Homoserine <-> Coenzyme A + O Acetyl L homoserine | cytosol | 2.3.1.31 | WP_014327969.1 or WP_014330082.1 or WP_014332153.1 | -
O acetylhomoserine  thiol  lyase | Hydrogen sulfide + O Acetyl L homoserine -> Acetate + H+ + L-Homocysteine | cytosol | 2.5.1.49 | WP_014327969.1 or WP_014332497.1 | -
Adenosylhomocysteinase | S-Adenosyl-L-homocysteine + H2O <-> Adenosine + L-Homocysteine | cytosol | 3.3.1.1 | WP_014330407.1 | -
Cystathionine beta synthase | L-Homocysteine + L-Serine -> L-Cystathionine + H2O | cytosol | 4.2.1.22 | WP_014857550.1 | -
Cystathionine g lyase | L-Cystathionine + H2O -> 2-Oxobutanoate + L-Cysteine + Ammonium | cytosol | 4.4.1.1 | WP_014332497.1 | -
Metb1 | L-Cysteine + O Acetyl L homoserine -> Acetate + L-Cystathionine + H+ | cytosol | 2.5.1.48 | WP_014329340.1 or WP_014332497.1 | -
Cystathionine b-lyase | L-Cystathionine + H2O -> L-Homocysteine + Ammonium + Pyruvate | cytosol | 4.4.1.8 | WP_014327969.1 or WP_014332497.1 or WP_037393472.1 | -
Homocysteine S-methyltransferase | S-Adenosyl-L-methionine + L-Homocysteine -> S-Adenosyl-L-homocysteine + H+ + L-Methionine | cytosol | 2.1.1.10 | WP_014330122.1 or WP_014332498.1 | -
Methionine adenosyltransferase | ATP + H2O + L-Methionine -> S-Adenosyl-L-methionine + Phosphate + Diphosphate | cytosol | 2.5.1.6 | WP_014327079.1 or WP_080579826.1 | -
Methionine g lyase | H2O + L-Methionine -> 2-Oxobutanoate + Ammonium + Methanethiol | cytosol | 4.4.1.11 | WP_014329028.1 | -
Methionine oxidation (spontaneous) | Hydrogen peroxide + L-Methionine -> H2O + L-Methionine Sulfoxide | cytosol | - | none (spontaneous) | -
L-methionine-S-oxide reductase | L-Methionine Sulfoxide + Reduced thioredoxin -> H2O + L-Methionine + Oxidized thioredoxin | cytosol | 1.8.4.14 | WP_014332041.1 or WP_014332042.1 or (WP_012709859.1 and WP_014330579.1) | -
Methionine oxidation 2 (spontaneous) | Hydrogen peroxide + L-Methionine -> H2O + L-methionine-R-sulfoxide | cytosol | - | none (spontaneous) | -
L-methionine-R-sulfoxide reductase | L-methionine-R-sulfoxide + Reduced thioredoxin -> H2O + L-Methionine + Oxidized thioredoxin | cytosol | 1.8.4.14 | WP_014332041.1 or (WP_012709859.1 and WP_014327698.1) | -
Methionine synthase | 5-Methyltetrahydrofolate + L-Homocysteine -> H+ + L-Methionine + 5,6,7,8-Tetrahydrofolate | cytosol | 2.1.1.13 | WP_014328734.1 or WP_014329977.1 | -
METS | 5-Methyltetrahydrofolate + L-Homocysteine -> L-Methionine + 5,6,7,8-Tetrahydrofolate | cytosol | 2.1.1.13 | WP_014329977.1 | -
O-succinylhomoserine lyase (L-cysteine) | L-Cysteine + O-Succinyl-L-homoserine -> L-Cystathionine + H+ + Succinate | cytosol | 2.5.1.48 | WP_014327969.1 or WP_014329340.1 or WP_014332497.1 or (WP_014327206.1 and WP_014332497.1) | -
Homoserine O-succinyltransferase | L-Homoserine + Succinyl-CoA -> Coenzyme A + O-Succinyl-L-homoserine | cytosol | 2.3.1.46 | WP_014330082.1 | -
O-succinylhomoserine lyase (H2S) | Hydrogen sulfide + O-Succinyl-L-homoserine -> H+ + L-Homocysteine + Succinate | cytosol | 2.5.1.48 | WP_014327969.1 or WP_014329340.1 or WP_014332497.1 | -
O succinylhomoserine lyase  elimination   reversible | H2O + O-Succinyl-L-homoserine -> 2-Oxobutanoate + H+ + Ammonium + Succinate | cytosol | 4.2.99.9 | WP_014329340.1 or WP_014332497.1 or (WP_014327206.1 and WP_014332497.1) | -

Genes: WP_014330407.1, WP_014327969.1, WP_014332497.1, WP_037393472.1, WP_014857550.1, WP_014330122.1, WP_014332498.1, WP_014330082.1, WP_014332153.1, WP_014327079.1, WP_080579826.1, WP_014329340.1, WP_014329028.1, WP_014328734.1, WP_014329977.1, WP_014332041.1, WP_014332042.1, WP_012709859.1, WP_014330579.1, WP_014327698.1, WP_014327206.1